One subsystem of BPE_RA4 (Devlin-Moyer/macaw), a genome-scale metabolic model of an organism or community that the file does not name: 8 reactions and 7 genes.

- Maltose <=> alpha,alpha-Trehalose in the system. Maltose alpha-D-glucosylmutase (EC 5.4.99.16), encoded by BP1329.
- H2O + 1-alpha-D-[(1->4)-alpha-D-Glucosyl](n-1)-alpha-D-glucopyranoside <=> alpha,alpha-Trehalose + Maltodextrin in the system. 4-alpha-D-[(1->4)-alpha-D-glucano]trehalose glucanohydrolase (trehalose-producing) (EC 3.2.1.141), encoded by BP1326.
- Maltodextrin <=> 1-alpha-D-[(1->4)-alpha-D-Glucosyl](n-1)-alpha-D-glucopyranoside in the system. maltodextrin 1-alpha-D-glucosylmutase (EC 5.4.99.15), encoded by BP1323.
- H2O + Maltodextrin <=> Maltose in the system. maltodextrin maltohydrolase (EC 3.2.1.1, 3.2.1.2, 3.2.1.133), encoded by BP1329.
- Starch <=> Maltose + Dextrin in the system. 1,4-alpha-D-Glucan maltohydrolase (EC 3.2.1.1, 3.2.1.2, 3.2.1.133), encoded by BP1329.
- Amylose <=> Starch in the system. 1,4-alpha-D-Glucan:1,4-alpha-D-glucan 6-alpha-D-(1,4-alpha-D-glucano)-transferase (EC 2.4.1.18), encoded by BP1328.
- Orthophosphate + Starch <=> D-Glucose 1-phosphate + Amylose in the system. 1,4-alpha-D-Glucan:orthophosphate alpha-D-glucosyltransferase (EC 2.4.1.1), encoded by BP1327.
- D-Glucose 1-phosphate <=> D-Glucose 6-phosphate in the system. alpha-D-glucose 1,6-phosphomutase (EC 5.4.2.2, 5.4.2.5), encoded by BP3141 or BP1970.

Subsystem: Starch and sucrose metabolism